Limonene and pinene degradation in Salmonella pullorum (strain RKS5078 / SGSC2294)
Subsystem of Path2Models BMID000000140979, a genome-scale metabolic model of Salmonella pullorum (strain RKS5078 / SGSC2294). It holds 2 reactions and 2 genes.
The model assigns no subsystems; reactions are grouped by the KEGG pathway of their KEGG reaction, so a group may be only a fragment of its pathway. Arrows are two-way because the pipeline did not curate directions.

reaction | equation | compartment | EC | gene rule | PMID
trans-2-Methyl-5-isopropylhexa-2,5-dienoyl-CoA hydro-lyase | 3-Hydroxy-2,6-dimethyl-5-methylene-heptanoyl-CoA ⇌ trans-2-Methyl-5-isopropylhexa-2,5-dienoyl-CoA + H2O | intracellular | 4.2.1.17 | SPUL_0496 or SPUL_3449 | -
cis-2-Methyl-5-isopropylhexa-2,5-dienoyl-CoA hydro-lyase | 3-Hydroxy-2,6-dimethyl-5-methylene-heptanoyl-CoA ⇌ cis-2-Methyl-5-isopropylhexa-2,5-dienoyl-CoA + H2O | intracellular | 4.2.1.17 | SPUL_0496 or SPUL_3449 | -

Genes: SPUL_0496, SPUL_3449